Organism: Rattus norvegicus
Category: Metabolic
Propagated by homology from PW024293

## Summary
A triglyceride (TG, triacylglycerol, TAG, or triacylglyceride) is an ester derived from glycerol and three fatty acids. Triglycerides are the main constituents of body fat in humans and other animals, as well as vegetable fat. They are also present in the blood to enable the bidirectional transference of adipose fat and blood glucose from the liver, and are a major component of human skin oils. (Wikipedia) De novo biosynthesis of triglycerides is also known as the phosphatidic acid pathway, and it is mainly associated with the liver and adipose tissue. All membrane-localized enzymes are coloured dark green in the image. First, dihydroxyacetone phosphate (or glycerone phosphate) from glycolysis is used by the cytosolic enzyme glycerol-3-phosphate dehydrogenase [NAD(+)] to synthesize sn-glycerol 3-phosphate. Second, the mitochondrial outer membrane enzyme glycerol-3-phosphate acyltransferase esterifies an acyl-group to the sn-1 position of sn-glycerol 3-phosphate to form 1-acyl-sn-glycerol 3-phosphate (lysophosphatidic acid or LPA). The next three steps are localized to the endoplasmic reticulum membrane. The enzyme 1-acyl-sn-glycerol-3-phosphate acyltransferase converts LPA into phosphatidic acid (1,2-diacyl-sn-glycerol 3-phosphate) by esterifying an acyl-group to the sn-2 position of the glycerol backbone. Next, magnesium-dependent phosphatidate phosphatase catalyzes the conversion of phosphatidic acid into diacylglycerol. Last, the enzyme diacylglycerol O-acyltransferase synthesizes triacylglycerol from diacylglycerol and a fatty acyl-CoA.

## Proteins
Glycerol-3-phosphate dehydrogenase [NAD(+)], cytoplasmic (Gpd1, Q5I0F4)

## Metabolites
Coenzyme A; DG(22:1(13Z)/15:0/0:0); Dihydroxyacetone phosphate; Docosadienoyl-CoA; Erucoyl-CoA; Glycerol 3-phosphate; Hydrogen Ion; LysoPA(22:1(13Z)/0:0); NAD; NADH; PA(22:1(13Z)/15:0); Pentadecanoyl-CoA; Phosphate; TG(22:1(13Z)/15:0/22:2(13Z,16Z)); Water

## Reactions among these elements
1. Dihydroxyacetone phosphate + NADH => Glycerol 3-phosphate + NAD; catalysed by Glycerol-3-phosphate dehydrogenase [NAD(+)], cytoplasmic
2. Erucoyl-CoA + Glycerol 3-phosphate => Coenzyme A + LysoPA(22:1(13Z)/0:0); catalysed by Glycerol-3-phosphate acyltransferase (Gpat2)
3. LysoPA(22:1(13Z)/0:0) + Pentadecanoyl-CoA => Coenzyme A + PA(22:1(13Z)/15:0); catalysed by 1-Acyl-sn-glycerol-3-phosphate acyltransferase
4. PA(22:1(13Z)/15:0) + Water => DG(22:1(13Z)/15:0/0:0) + Phosphate; catalysed by Phosphatidate phosphatase
5. DG(22:1(13Z)/15:0/0:0) + Docosadienoyl-CoA => TG(22:1(13Z)/15:0/22:2(13Z,16Z)) + Coenzyme A; catalysed by Diacylglycerol O-acyltransferase

Pathway: De Novo Triacylglycerol Biosynthesis TG(22:1(13Z)/15:0/22:2(13Z,16Z)) (PW173911)